A KEGG organism pathway
Organism: Planococcus sp. MB-3u-03 (Prokaryotes > Bacteria > Bacilli > Planococcus)
Genes are placed on KEGG's reference pathway by orthology. The organism may not use every step.

Reactions:
* Succinate + Quinone => Fumarate + Hydroquinone. Quinone + Succinate <=> Hydroquinone + Fumarate (R02164, EC 1.3.5.1). Catalysed by succinate dehydrogenase flavoprotein subunit: CW734_08250; succinate dehydrogenase iron-sulfur subunit: CW734_08255; succinate dehydrogenase cytochrome b subunit: CW734_08245.

Other genes on the map:
* CW734_07270: FAD-dependent oxidoreductase [K03885; EC 1.6.5.9]
* CW734_07290: FAD-dependent oxidoreductase [K03885; EC 1.6.5.9]
* CW734_10655: menaquinol-cytochrome C reductase [K03886; EC 7.1.1.8]
* CW734_10650: cytochrome b6 [K03887; EC 7.1.1.8]
* CW734_10645: cytochrome C oxidase Cbb3 [K03888; EC 7.1.1.8]
* CW734_17035: protoheme IX farnesyltransferase [K02257; EC 2.5.1.141]
* CW734_11795: protoheme IX farnesyltransferase [K02257; EC 2.5.1.141]
* ctaF (CW734_11775): cytochrome c oxidase subunit IVB [K02277; EC 7.1.1.9]
* CW734_11780: cytochrome (ubi)quinol oxidase subunit III [K02276; EC 7.1.1.9]
* CW734_17415: cytochrome C [K02274; EC 7.1.1.9]
* CW734_11785: cytochrome ubiquinol oxidase subunit I [K02274; EC 7.1.1.9]
* CW734_17420: cytochrome B5 [K02275; EC 7.1.1.9]
* coxB (CW734_11790): cytochrome c oxidase subunit II [K02275; EC 7.1.1.9]
* CW734_11800: heme A synthase [K02259; EC 1.17.99.9]
* CW734_06135: cytochrome D ubiquinol oxidase subunit II [K00426; EC 7.1.1.7]
* CW734_14230: F0F1 ATP synthase subunit alpha [K02111; EC 7.1.2.2, 7.2.2.1]
* atpD (CW734_14220): F0F1 ATP synthase subunit beta [K02112; EC 7.1.2.2, 7.2.2.1]
* CW734_14225: F0F1 ATP synthase subunit gamma [K02115]
* CW734_14235: F0F1 ATP synthase subunit delta [K02113]
* CW734_14250: F0F1 ATP synthase subunit A [K02108]
* atpF (CW734_14240): ATP synthase F0 subunit B [K02109]
* CW734_14245: F0F1 ATP synthase subunit C [K02110]
* CW734_03585: manganese-dependent inorganic pyrophosphatase [K15986; EC 3.6.1.1]
* CW734_01335: RNA degradosome polyphosphate kinase [K00937; EC 2.7.4.1]

This pathway is Oxidative phosphorylation - Planococcus sp. MB-3u-03.
KEGG pathway plx00190
Class: Metabolism > Energy metabolism

Modules complete in this genome:
* Cytochrome bc1 complex respiratory unit (M00151)
* Cytochrome c oxidase, prokaryotes (M00155)
